filtered-Reactions.tbl (DriesClose/Validation-PaRMMoSaHN): L-cysteine biosynthesis IX (Trichomonas vaginalis)
Organism: an organism or community that the file does not name
4 reactions and 3 genes.

reaction | equation | compartment | EC | gene rule | PMID
O3-acetyl-L-serine:hydrogen-sulfide 2-amino-2-carboxyethyltransferase | H2S + O-Acetyl-L-serine → Acetate + L-Cysteine | cytosol | 2.5.1.47 | KMAKEL_12665 | -
3-Phospho-D-glycerate:NAD+ 2-oxidoreductase | NAD + 3-Phosphoglycerate ⇌ H+ + NADH + 3-Phosphonooxypyruvate | cytosol | 1.1.1.95 | KMAKEL_06915 | -
3-Phosphoserine:2-oxoglutarate aminotransferase | 2-Oxoglutarate + phosphoserine ⇌ L-Glutamate + 3-Phosphonooxypyruvate | cytosol | 2.6.1.52 | KMAKEL_18100 | -
O-Phospho-4-hydroxy-L-threonine:2-oxoglutarate aminotransferase | 2-Oxoglutarate + 4-(Phosphonooxy)-threonine ⇌ L-Glutamate + 2-Oxo-3-hydroxy-4-phosphobutanoate | cytosol | 2.6.1.52 | KMAKEL_18100 | -